iCBI665 (TrinhLab/ctherm-gem): Biosynthesis of steroids
Organism: an organism or community that the file does not name
4 reactions and 5 genes.
The model file names no subsystems; reactions are grouped by the subsystem or pathway that their identifiers have in BiGG, VMH, KEGG or MetaCyc, so a group may be only a fragment of its pathway.

reaction | equation | compartment | EC | gene rule | PMID
2 Phospho 4 cytidine 5 diphospho 2 C methyl D erythritol CMP lyase cyclizing | 2-phospho-4--cytidine5-diphospho-2-C-methyl-D-erythritol => CMP + 2-C-methyl-D-erythritol2-4-cyclodiphosphate | cytosol_0 | 4.6.1.12 | CLO1313_RS02520_CDS_1 or CLO1313_RS02540_CDS_1 | -
1 Deoxy D xylulose 5 phosphate isomeroreductase | NADPH + H+ + 1-deoxy-D-xylulose5-phosphate => NADP + 2-C-methyl-D-erythritol4-phosphate | cytosol_0 | 1.1.1.267 | CLO1313_RS06185_CDS_1 | -
CTP 2 C Methyl D erythritol 4 phosphate cytidylyltransferase | CTP + 2-C-methyl-D-erythritol4-phosphate => PPi + 4--cytidine5-diphospho-2-C-methyl-D-erythritol | cytosol_0 | 2.7.7.60 | CLO1313_RS02495_CDS_1 | -
dimethyallyl diphosphate NADP plus oxidoreductase | NADPH + H+ + 1-Hydroxy-2-methyl-2-butenyl 4-diphosphate => H2O + NADP + DMAPP | cytosol_0 | 1.17.1.2 | CLO1313_RS15600_CDS_1 | -